AGORA2 Enterococcus casseliflavus EC10: Fatty acid synthesis
Organism: Enterococcus casseliflavus EC10
110 reactions and 10 genes.

reaction | equation | compartment | EC | gene rule | PMID
3OAS2M3: 2-methylpropionyl-ACPmalonyl-[acyl-carrier-protein] C-acyltransferase (decarboxylating) | 2-methylpropionyl-ACP,isobutyryl-ACP + H+ + Malonyl-[acyl-carrier protein] => 4-methyl-3-oxo-pentanoyl-ACP + acyl carrier protein + CO2 | cytosol | 2.3.1.41 | ECAG_RS03720 and ECAG_RS03700 | -
3OAR4M5: 4-methyl-3-oxo-pentanoyl-ACPNADP+ oxidoreductase | 4-methyl-3-oxo-pentanoyl-ACP + H+ + NADPH <=> 4-methyl-3-hydroxy-pentanoyl-ACP + NADP+ | cytosol | 1.1.1.100 | ECAG_RS03715 or ECAG_RS07095 or ECAG_RS12995 | -
3OAS3M4: 3-methylbutanoyl-ACPmalonyl-[acyl-carrier-protein] C-acyltransferase (decarboxylating) | 3-methylbutanoyl-ACP,isovaleryl-ACP + H+ + Malonyl-[acyl-carrier protein] => 5-methyl-3-oxo-hexanoyl-ACP + acyl carrier protein + CO2 | cytosol | 2.3.1.41 | ECAG_RS03700 and ECAG_RS03720 | -
3OAR5M6: 5-methyl-3-oxo-hexanoyl-ACPNADP+ oxidoreductase | 5-methyl-3-oxo-hexanoyl-ACP + H+ + NADPH <=> 5-methyl-3-hydroxy-hexanoyl-ACP + NADP+ | cytosol | 1.1.1.100 | ECAG_RS12995 or ECAG_RS03715 or ECAG_RS07095 | -
3HAD5M6: 5-methyl-3-hydroxy-hexanoyl-ACP hydro-lyase | 5-methyl-3-hydroxy-hexanoyl-ACP => 5-methyl-trans-hex-2-enoyl-ACP + H2O | cytosol | 4.2.1.59 | - | -
EAR5M6x: 5-methyl-trans-hex-2-enoyl-ACPNAD+ oxidoreductase (A-specific) | 5-methyl-trans-hex-2-enoyl-ACP + H+ + NADH => 5-methyl-hexanoyl-ACP + NAD+ | cytosol | 1.3.1.9 | ECAG_RS05135 | -
3OAS5M6: 5-methyl-hexanoyl-ACPmalonyl-[acyl-carrier-protein] C-acyltransferase (decarboxylating) | 5-methyl-hexanoyl-ACP + H+ + Malonyl-[acyl-carrier protein] => 7-methyl-3-oxo-octanoyl-ACP + acyl carrier protein + CO2 | cytosol | 2.3.1.41 | ECAG_RS03700 and ECAG_RS03720 | -
3OAR7M8: 7-methyl-3-oxo-octanoyl-ACPNADP+ oxidoreductase | 7-methyl-3-oxo-octanoyl-ACP + H+ + NADPH <=> 7-methyl-3-hydroxy-octanoyl-ACP + NADP+ | cytosol | 1.1.1.100 | ECAG_RS03715 or ECAG_RS07095 or ECAG_RS12995 | -
3HAD7M8: 7-methyl-3-hydroxy-octanoyl-ACP hydro-lyase | 7-methyl-3-hydroxy-octanoyl-ACP => 7-methyl-trans-oct-2-enoyl-ACP + H2O | cytosol | 4.2.1.59 | - | -
EAR7M8x: 7-methyl-trans-oct-2-enoyl-ACPNAD+ oxidoreductase (A-specific) | 7-methyl-trans-oct-2-enoyl-ACP + H+ + NADH => 7-methyl-octanoyl-ACP + NAD+ | cytosol | 1.3.1.9 | ECAG_RS05135 | -
3OAS7M8: 7-methyl-octanoyl-ACPmalonyl-[acyl-carrier-protein] C-acyltransferase (decarboxylating) | 7-methyl-octanoyl-ACP + H+ + Malonyl-[acyl-carrier protein] => 9-methyl-3-oxo-decanoyl-ACP + acyl carrier protein + CO2 | cytosol | 2.3.1.41 | ECAG_RS03720 and ECAG_RS03700 | -
3OAR9M10: 9-methyl-3-oxo-decanoyl-ACPNADP+ oxidoreductase | 9-methyl-3-oxo-decanoyl-ACP + H+ + NADPH <=> 9-methyl-3-hydroxy-decanoyl-ACP + NADP+ | cytosol | 1.1.1.100 | ECAG_RS07095 or ECAG_RS03715 or ECAG_RS12995 | -
3HAD9M10: 9-methyl-3-hydroxy-decanoyl-ACP hydro-lyase | 9-methyl-3-hydroxy-decanoyl-ACP => 9-methyl-trans-dec-2-enoyl-ACP + H2O | cytosol | 4.2.1.59 | - | -
EAR9M10x: 9-methyl-trans-dec-2-enoyl-ACPNAD+ oxidoreductase (A-specific) | 9-methyl-trans-dec-2-enoyl-ACP + H+ + NADH => 9-methyl-decanoyl-ACP + NAD+ | cytosol | 1.3.1.9 | ECAG_RS05135 | -
3OAS9M10: 9-methyl-decanoyl-ACPmalonyl-[acyl-carrier-protein] C-acyltransferase (decarboxylating) | 9-methyl-decanoyl-ACP + H+ + Malonyl-[acyl-carrier protein] => 11-methyl-3-oxo-dodecanoyl-ACP + acyl carrier protein + CO2 | cytosol | 2.3.1.41 | ECAG_RS03720 and ECAG_RS03700 | -
3OAR11M12: 11-methyl-3-oxo-dodecanoyl-ACPNADP+ oxidoreductase | 11-methyl-3-oxo-dodecanoyl-ACP + H+ + NADPH <=> 11-methyl-3-hydroxy-dodecanoyl-ACP + NADP+ | cytosol | 1.1.1.100 | ECAG_RS12995 or ECAG_RS07095 or ECAG_RS03715 | -
3HAD11M12: 11-methyl-3-hydroxy-dodecanoyl-ACP hydro-lyase | 11-methyl-3-hydroxy-dodecanoyl-ACP => 11-methyl-trans-dodec-2-enoyl-ACP + H2O | cytosol | 4.2.1.59 | - | -
EAR11M12x: 11-methyl-trans-dodec-2-enoyl-ACPNAD+ oxidoreductase (A-specific) | 11-methyl-trans-dodec-2-enoyl-ACP + H+ + NADH => 11-methyl-dodecanoyl-ACP + NAD+ | cytosol | 1.3.1.9 | ECAG_RS05135 | -
3OAS11M12: 11-methyl-dodecanoyl-ACPmalonyl-[acyl-carrier-protein] C-acyltransferase (decarboxylating) | 11-methyl-dodecanoyl-ACP + H+ + Malonyl-[acyl-carrier protein] => 13-methyl-3-oxo-tetra-decanoyl-ACP + acyl carrier protein + CO2 | cytosol | 2.3.1.41 | ECAG_RS03700 and ECAG_RS03720 | -
3OAR13M14: 13-methyl-3-oxo-tetra-decanoyl-ACPNADP+ oxidoreductase | 13-methyl-3-oxo-tetra-decanoyl-ACP + H+ + NADPH <=> 13-methyl-3-hydroxy-tetra-decanoyl-ACP + NADP+ | cytosol | 1.1.1.100 | ECAG_RS12995 or ECAG_RS07095 or ECAG_RS03715 | -
3HAD13M14: 13-methyl-3-hydroxy-tetra-decanoyl-ACP hydro-lyase | 13-methyl-3-hydroxy-tetra-decanoyl-ACP => 13-methyl-trans-tetra-dec-2-enoyl-ACP + H2O | cytosol | 4.2.1.59 | - | -
EAR13M14x: 13-methyl-trans-tetra-dec-2-enoyl-ACPNAD+ oxidoreductase (A-specific) | 13-methyl-trans-tetra-dec-2-enoyl-ACP + H+ + NADH => 13-methyl-tetra-decanoyl-ACP + NAD+ | cytosol | 1.3.1.9 | ECAG_RS05135 | -
3OAS13M14: 13-methyl-tetra-decanoyl-ACPmalonyl-[acyl-carrier-protein] C-acyltransferase (decarboxylating) | 13-methyl-tetra-decanoyl-ACP + H+ + Malonyl-[acyl-carrier protein] => 15-methyl-3-oxo-hexa-decanoyl-ACP + acyl carrier protein + CO2 | cytosol | 2.3.1.41 | ECAG_RS03720 and ECAG_RS03700 | -
3OAR15M16: 15-methyl-3-oxo-hexa-decanoyl-ACPNADP+ oxidoreductase | 15-methyl-3-oxo-hexa-decanoyl-ACP + H+ + NADPH <=> 15-methyl-3-hydroxy-hexa-decanoyl-ACP + NADP+ | cytosol | 1.1.1.100 | ECAG_RS03715 or ECAG_RS07095 or ECAG_RS12995 | -
3HAD15M16: 15-methyl-3-hydroxy-hexa-decanoyl-ACP hydro-lyase | 15-methyl-3-hydroxy-hexa-decanoyl-ACP => 15-methyl-trans-hexa-dec-2-enoyl-ACP + H2O | cytosol | 4.2.1.59 | - | -
EAR15M16x: 15-methyl-trans-hexa-dec-2-enoyl-ACPNAD+ oxidoreductase (A-specific) | 15-methyl-trans-hexa-dec-2-enoyl-ACP + H+ + NADH => 15-methyl-hexa-decanoyl-ACP + NAD+ | cytosol | 1.3.1.9 | ECAG_RS05135 | -
3OAS4M3O6: 4-methyl-3-oxo-hexanoyl-ACPmalonyl-[acyl-carrier-protein] C-acyltransferase (decarboxylating) | 2-methylbutanoyl-ACP,2-methylbutyryl-ACP + H+ + Malonyl-[acyl-carrier protein] => 4-methyl-3-oxo-hexanoyl-ACP + acyl carrier protein + CO2 | cytosol | 2.3.1.41 | ECAG_RS03700 and ECAG_RS03720 | -
3OAR4M6: 4-methyl-3-oxo-hexanoyl-ACPNADP+ oxidoreductase | 4-methyl-3-oxo-hexanoyl-ACP + H+ + NADPH <=> 4-methyl-3-hydroxy-hexanoyl-ACP + NADP+ | cytosol | 1.1.1.100 | ECAG_RS12995 or ECAG_RS07095 or ECAG_RS03715 | -
3HAD4M6: 4-methyl-3-hydroxy-hexanoyl-ACP hydro-lyase | 4-methyl-3-hydroxy-hexanoyl-ACP => 4-methyl-trans-hex-2-enoyl-ACP + H2O | cytosol | 4.2.1.59 | - | -
EAR4M6x: 4-methyl-trans-hex-2-enoyl-ACPNAD+ oxidoreductase (A-specific) | 4-methyl-trans-hex-2-enoyl-ACP + H+ + NADH => 4-methyl-hexanoyl-ACP + NAD+ | cytosol | 1.3.1.9 | ECAG_RS05135 | -
3OAS4M6: 4-methyl-hexanoyl-ACPmalonyl-[acyl-carrier-protein] C-acyltransferase (decarboxylating) | 4-methyl-hexanoyl-ACP + H+ + Malonyl-[acyl-carrier protein] => 6-methyl-3-oxo-octanoyl-ACP + acyl carrier protein + CO2 | cytosol | 2.3.1.41 | ECAG_RS03720 and ECAG_RS03700 | -
3OAR6M8: 6-methyl-3-oxo-octanoyl-ACPNADP+ oxidoreductase | 6-methyl-3-oxo-octanoyl-ACP + H+ + NADPH <=> 6-methyl-3-hydroxy-octanoyl-ACP + NADP+ | cytosol | 1.1.1.100 | ECAG_RS12995 or ECAG_RS07095 or ECAG_RS03715 | -
3HAD6M8: 6-methyl-3-hydroxy-octanoyl-ACP hydro-lyase | 6-methyl-3-hydroxy-octanoyl-ACP => 6-methyl-trans-oct-2-enoyl-ACP + H2O | cytosol | 4.2.1.59 | - | -
EAR6M8x: 6-methyl-trans-oct-2-enoyl-ACPNAD+ oxidoreductase (A-specific) | 6-methyl-trans-oct-2-enoyl-ACP + H+ + NADH => 6-methyl-octanoyl-ACP + NAD+ | cytosol | 1.3.1.9 | ECAG_RS05135 | -
3OAS6M8: 6-methyl-octanoyl-ACPmalonyl-[acyl-carrier-protein] C-acyltransferase (decarboxylating) | 6-methyl-octanoyl-ACP + H+ + Malonyl-[acyl-carrier protein] => 8-methyl-3-oxo-decanoyl-ACP + acyl carrier protein + CO2 | cytosol | 2.3.1.41 | ECAG_RS03700 and ECAG_RS03720 | -
3OAR8M10: 8-methyl-3-oxo-decanoyl-ACPNADP+ oxidoreductase | 8-methyl-3-oxo-decanoyl-ACP + H+ + NADPH <=> 8-methyl-3-hydroxy-decanoyl-ACP + NADP+ | cytosol | 1.1.1.100 | ECAG_RS03715 or ECAG_RS07095 or ECAG_RS12995 | -
3HAD8M10: 8-methyl-3-hydroxy-decanoyl-ACP hydro-lyase | 8-methyl-3-hydroxy-decanoyl-ACP => 8-methyl-trans-dec-2-enoyl-ACP + H2O | cytosol | 4.2.1.59 | - | -
EAR8M10x: 8-methyl-trans-dec-2-enoyl-ACPNAD+ oxidoreductase (A-specific) | 8-methyl-trans-dec-2-enoyl-ACP + H+ + NADH => 8-methyl-decanoyl-ACP + NAD+ | cytosol | 1.3.1.9 | ECAG_RS05135 | -
3OAS8M10: 8-methyl-decanoyl-ACPmalonyl-[acyl-carrier-protein] C-acyltransferase (decarboxylating) | 8-methyl-decanoyl-ACP + H+ + Malonyl-[acyl-carrier protein] => 10-methyl-3-oxo-dodecanoyl-ACP + acyl carrier protein + CO2 | cytosol | 2.3.1.41 | ECAG_RS03700 and ECAG_RS03720 | -
3OAR10M12: 10-methyl-3-oxo-dodecanoyl-ACPNADP+ oxidoreductase | 10-methyl-3-oxo-dodecanoyl-ACP + H+ + NADPH <=> 10-methyl-3-hydroxy-dodecanoyl-ACP + NADP+ | cytosol | 1.1.1.100 | ECAG_RS03715 or ECAG_RS07095 or ECAG_RS12995 | -
3HAD10M12: 10-methyl-3-hydroxy-dodecanoyl-ACP hydro-lyase | 10-methyl-3-hydroxy-dodecanoyl-ACP => 10-methyl-trans-dodec-2-enoyl-ACP + H2O | cytosol | 4.2.1.59 | - | -
EAR10M12x: 10-methyl-trans-dodec-2-enoyl-ACPNAD+ oxidoreductase (A-specific) | 10-methyl-trans-dodec-2-enoyl-ACP + H+ + NADH => 10-methyl-dodecanoyl-ACP + NAD+ | cytosol | 1.3.1.9 | ECAG_RS05135 | -
3OAS10M12: 10-methyl-dodecanoyl-ACPmalonyl-[acyl-carrier-protein] C-acyltransferase (decarboxylating) | 10-methyl-dodecanoyl-ACP + H+ + Malonyl-[acyl-carrier protein] => 12-methyl-3-oxo-tetra-decanoyl-ACP + acyl carrier protein + CO2 | cytosol | 2.3.1.41 | ECAG_RS03700 and ECAG_RS03720 | -
3OAR12M14: 12-methyl-3-oxo-tetra-decanoyl-ACPNADP+ oxidoreductase | 12-methyl-3-oxo-tetra-decanoyl-ACP + H+ + NADPH <=> 12-methyl-3-hydroxy-tetra-decanoyl-ACP + NADP+ | cytosol | 1.1.1.100 | ECAG_RS07095 or ECAG_RS03715 or ECAG_RS12995 | -
3HAD12M14: 12-methyl-3-hydroxy-tetra-decanoyl-ACP hydro-lyase | 12-methyl-3-hydroxy-tetra-decanoyl-ACP => 12-methyl-trans-tetra-dec-2-enoyl-ACP + H2O | cytosol | 4.2.1.59 | - | -
EAR12M14x: 12-methyl-trans-tetra-dec-2-enoyl-ACPNAD+ oxidoreductase (A-specific) | 12-methyl-trans-tetra-dec-2-enoyl-ACP + H+ + NADH => 12-methyl-tetra-decanoyl-ACP + NAD+ | cytosol | 1.3.1.9 | ECAG_RS05135 | -
3OAS12M14: 12-methyl-tetra-decanoyl-ACPmalonyl-[acyl-carrier-protein] C-acyltransferase (decarboxylating) | 12-methyl-tetra-decanoyl-ACP + H+ + Malonyl-[acyl-carrier protein] => 14-methyl-3-oxo-hexa-decanoyl-ACP + acyl carrier protein + CO2 | cytosol | 2.3.1.41 | ECAG_RS03720 and ECAG_RS03700 | -
3OAR14M16: 14-methyl-3-oxo-hexa-decanoyl-ACPNADP+ oxidoreductase | 14-methyl-3-oxo-hexa-decanoyl-ACP + H+ + NADPH <=> 14-methyl-3-hydroxy-hexa-decanoyl-ACP + NADP+ | cytosol | 1.1.1.100 | ECAG_RS12995 or ECAG_RS03715 or ECAG_RS07095 | -
3HAD14M16: 14-methyl-3-hydroxy-hexa-decanoyl-ACP hydro-lyase | 14-methyl-3-hydroxy-hexa-decanoyl-ACP => 14-methyl-trans-hexa-dec-2-enoyl-ACP + H2O | cytosol | 4.2.1.59 | - | -
EAR14M16x: 14-methyl-trans-hexa-dec-2-enoyl-ACPNAD+ oxidoreductase (A-specific) | 14-methyl-trans-hexa-dec-2-enoyl-ACP + H+ + NADH => 14-methyl-hexa-decanoyl-ACP + NAD+ | cytosol | 1.3.1.9 | ECAG_RS05135 | -
EAR100x: enoyl-[acyl-carrier-protein] reductase (NADH) (n-C10:0) | H+ + NADH + trans-Dec-2-enoyl-[acyl-carrier protein] => Decanoyl-ACP (n-C10:0ACP) + NAD+ | cytosol | 1.3.1.9 | ECAG_RS05135 | -
3OAS120: 3-oxoacyl-[acyl-carrier-protein] synthase (n-C12:0) | Decanoyl-ACP (n-C10:0ACP) + H+ + Malonyl-[acyl-carrier protein] => 3-Oxododecanoyl-[acyl-carrier protein] + acyl carrier protein + CO2 | cytosol | 2.3.1.41 | ECAG_RS03720 and ECAG_RS03700 | -
3OAR120: 3-oxoacyl-[acyl-carrier-protein] reductase (n-C12:0) | 3-Oxododecanoyl-[acyl-carrier protein] + H+ + NADPH <=> (R)-3-Hydroxydodecanoyl-[acyl-carrier protein] + NADP+ | cytosol | 1.1.1.100 | ECAG_RS12995 or ECAG_RS07095 or ECAG_RS03715 | -
EAR10M11x: 10-methyl-trans-undec-2-enoyl-ACPNAD+ oxidoreductase (A-specific) | 10-methyl-trans-undec-2-enoyl-ACP + H+ + NADH => 10-methyl-undecanoyl-ACP + NAD+ | cytosol | 1.3.1.9 | ECAG_RS05135 | -
3OAS10M11: 10-methyl-undecanoyl-ACPmalonyl-[acyl-carrier-protein] C-acyltransferase (decarboxylating) | 10-methyl-undecanoyl-ACP + H+ + Malonyl-[acyl-carrier protein] => 12-methyl-3-oxo-tridecanoyl-ACP + acyl carrier protein + CO2 | cytosol | 2.3.1.41 | ECAG_RS03700 and ECAG_RS03720 | -
3OAR12M13: 12-methyl-3-oxo-tridecanoyl-ACPNADP+ oxidoreductase | 12-methyl-3-oxo-tridecanoyl-ACP + H+ + NADPH <=> 12-methyl-3-hydroxy-tridecanoyl-ACP + NADP+ | cytosol | 1.1.1.100 | ECAG_RS07095 or ECAG_RS03715 or ECAG_RS12995 | -
EAR120x: enoyl-[acyl-carrier-protein] reductase (NADH) (n-C12:0) | H+ + NADH + trans-Dodec-2-enoyl-[acyl-carrier protein] => Dodecanoyl-ACP (n-C12:0ACP) + NAD+ | cytosol | 1.3.1.9 | ECAG_RS05135 | -
3OAS140: 3-oxoacyl-[acyl-carrier-protein] synthase (n-C14:0) | Dodecanoyl-ACP (n-C12:0ACP) + H+ + Malonyl-[acyl-carrier protein] => 3-Oxotetradecanoyl-[acyl-carrier protein] + acyl carrier protein + CO2 | cytosol | 2.3.1.41 | ECAG_RS03720 and ECAG_RS03700 | -
3OAR140: 3-oxoacyl-[acyl-carrier-protein] reductase (n-C14:0) | 3-Oxotetradecanoyl-[acyl-carrier protein] + H+ + NADPH <=> (R)-3-Hydroxytetradecanoyl-[acyl-carrier protein] + NADP+ | cytosol | 1.1.1.100 | ECAG_RS07095 or ECAG_RS03715 or ECAG_RS12995 | -
EAR12M13x: 12-methyl-trans-tridec-2-enoyl-ACPNAD+ oxidoreductase (A-specific) | 12-methyl-trans-tridec-2-enoyl-ACP + H+ + NADH => 12-methyl-tridecanoyl-ACP + NAD+ | cytosol | 1.3.1.9 | ECAG_RS05135 | -
3OAS12M13: 12-methyl-tridecanoyl-ACPmalonyl-[acyl-carrier-protein] C-acyltransferase (decarboxylating) | 12-methyl-tridecanoyl-ACP + H+ + Malonyl-[acyl-carrier protein] => 14-methyl-3-oxo-pentadecanoyl-ACP + acyl carrier protein + CO2 | cytosol | 2.3.1.41 | ECAG_RS03700 and ECAG_RS03720 | -
3OAR14M15: 14-methyl-3-oxo-pentadecanoyl-ACPNADP+ oxidoreductase | 14-methyl-3-oxo-pentadecanoyl-ACP + H+ + NADPH <=> 14-methyl-3-hydroxy-pentadecanoyl-ACP + NADP+ | cytosol | 1.1.1.100 | ECAG_RS12995 or ECAG_RS07095 or ECAG_RS03715 | -
EAR140x: enoyl-[acyl-carrier-protein] reductase (NADH) (n-C14:0) | H+ + NADH + trans-Tetradec-2-enoyl-[acyl-carrier protein] => Myristoyl-ACP (n-C14:0ACP) + NAD+ | cytosol | 1.3.1.9 | ECAG_RS05135 | -
3OAS160: 3-oxoacyl-[acyl-carrier-protein] synthase (n-C16:0) | H+ + Malonyl-[acyl-carrier protein] + Myristoyl-ACP (n-C14:0ACP) => 3-Oxohexadecanoyl-[acyl-carrier protein] + acyl carrier protein + CO2 | cytosol | 2.3.1.41 | ECAG_RS03700 and ECAG_RS03720 | -
3OAR160: 3-oxoacyl-[acyl-carrier-protein] reductase (n-C16:0) | 3-Oxohexadecanoyl-[acyl-carrier protein] + H+ + NADPH <=> R-3-hydroxypalmitoyl-[acyl-carrier protein] + NADP+ | cytosol | 1.1.1.100 | ECAG_RS03715 or ECAG_RS07095 or ECAG_RS12995 | -
EAR14M15x: 14-methyl-trans-pentadec-2-enoyl-ACPNAD+ oxidoreductase (A-specific) | 14-methyl-trans-pentadec-2-enoyl-ACP + H+ + NADH => 14-methyl-pentadecanoyl-ACP + NAD+ | cytosol | 1.3.1.9 | ECAG_RS05135 | -
EAR160x: enoyl-[acyl-carrier-protein] reductase (NADH) (n-C16:0) | H+ + NADH + trans-Hexadec-2-enoyl-[acyl-carrier protein] => NAD+ + Palmitoyl-ACP (n-C16:0ACP) | cytosol | 1.3.1.9 | ECAG_RS05135 | -
3OAS180: 3-oxoacyl-[acyl-carrier-protein] synthase (n-C18:0) | H+ + Malonyl-[acyl-carrier protein] + Palmitoyl-ACP (n-C16:0ACP) => 3-Oxooctadecanoyl-[acyl-carrier protein] + acyl carrier protein + CO2 | cytosol | 2.3.1.41 | ECAG_RS03700 and ECAG_RS03720 | -
3OAR180: 3-oxoacyl-[acyl-carrier-protein] reductase (n-C18:0) | 3-Oxooctadecanoyl-[acyl-carrier protein] + H+ + NADPH <=> (R)-3-Hydroxyoctadecanoyl-[acyl-carrier protein] + NADP+ | cytosol | 1.1.1.100 | ECAG_RS12995 or ECAG_RS07095 or ECAG_RS03715 | -
EAR180x: enoyl-[acyl-carrier-protein] reductase (NADH) (n-C18:0) | H+ + NADH + trans-octadec-2-enoyl-[acyl-carrier protein] => NAD+ + Octadecanoyl-ACP (n-C18:0ACP) | cytosol | 1.3.1.9 | ECAG_RS05135 | -
EAR40x: enoyl-[acyl-carrier-protein] reductase (NADH) (n-C4:0) | But-2-enoyl-[acyl-carrier protein] + H+ + NADH => Butyryl-ACP (n-C4:0ACP) + NAD+ | cytosol | 1.3.1.9 | ECAG_RS05135 | -
3OAS60: 3-oxoacyl-[acyl-carrier-protein] synthase (n-C6:0) | Butyryl-ACP (n-C4:0ACP) + H+ + Malonyl-[acyl-carrier protein] => 3-Oxohexanoyl-[acyl-carrier protein] + acyl carrier protein + CO2 | cytosol | 2.3.1.41 | ECAG_RS03700 and ECAG_RS03720 | -
3OAR60: 3-oxoacyl-[acyl-carrier-protein] reductase (n-C6:0) | 3-Oxohexanoyl-[acyl-carrier protein] + H+ + NADPH <=> (R)-3-Hydroxyhexanoyl-[acyl-carrier protein] + NADP+ | cytosol | 1.1.1.100 | ECAG_RS12995 or ECAG_RS07095 or ECAG_RS03715 | -
EAR4M5x: 4-methyl-trans-pent-2-enoyl-ACPNAD+ oxidoreductase (A-specific) | 4-methyl-trans-pent-2-enoyl-ACP + H+ + NADH => 4-methyl-pentanoyl-ACP + NAD+ | cytosol | 1.3.1.9 | ECAG_RS05135 | -
3OAS4M5: 4-methyl-pentanoyl-ACPmalonyl-[acyl-carrier-protein] C-acyltransferase (decarboxylating) | 4-methyl-pentanoyl-ACP + H+ + Malonyl-[acyl-carrier protein] => 6-methyl-3-oxo-heptanoyl-ACP + acyl carrier protein + CO2 | cytosol | 2.3.1.41 | ECAG_RS03700 and ECAG_RS03720 | -
3OAR6M7: 6-methyl-3-oxo-heptanoyl-ACPNADP+ oxidoreductase | 6-methyl-3-oxo-heptanoyl-ACP + H+ + NADPH <=> 6-methyl-3-hydroxy-heptanoyl-ACP + NADP+ | cytosol | 1.1.1.100 | ECAG_RS12995 or ECAG_RS03715 or ECAG_RS07095 | -
EAR60x: enoyl-[acyl-carrier-protein] reductase (NADH) (n-C6:0) | H+ + NADH + trans-Hex-2-enoyl-[acyl-carrier protein] => Hexanoyl-ACP (n-C6:0ACP) + NAD+ | cytosol | 1.3.1.9 | ECAG_RS05135 | -
3OAS80: 3-oxoacyl-[acyl-carrier-protein] synthase (n-C8:0) | H+ + Hexanoyl-ACP (n-C6:0ACP) + Malonyl-[acyl-carrier protein] => 3-Oxooctanoyl-[acyl-carrier protein] + acyl carrier protein + CO2 | cytosol | 2.3.1.41 | ECAG_RS03720 and ECAG_RS03700 | -
3OAR80: 3-oxoacyl-[acyl-carrier-protein] reductase (n-C8:0) | 3-Oxooctanoyl-[acyl-carrier protein] + H+ + NADPH <=> (R)-3-Hydroxyoctanoyl-[acyl-carrier protein] + NADP+ | cytosol | 1.1.1.100 | ECAG_RS07095 or ECAG_RS03715 or ECAG_RS12995 | -
EAR6M7x: 6-methyl-trans-hept-2-enoyl-ACPNAD+ oxidoreductase (A-specific) | 6-methyl-trans-hept-2-enoyl-ACP + H+ + NADH => 6-methyl-heptanoyl-ACP + NAD+ | cytosol | 1.3.1.9 | ECAG_RS05135 | -
3OAS6M7: 6-methyl-heptanoyl-ACPmalonyl-[acyl-carrier-protein] C-acyltransferase (decarboxylating) | 6-methyl-heptanoyl-ACP + H+ + Malonyl-[acyl-carrier protein] => 8-methyl-3-oxo-nonanoyl-ACP + acyl carrier protein + CO2 | cytosol | 2.3.1.41 | ECAG_RS03700 and ECAG_RS03720 | -
3OAR8M9: 8-methyl-3-oxo-nonanoyl-ACPNADP+ oxidoreductase | 8-methyl-3-oxo-nonanoyl-ACP + H+ + NADPH <=> 8-methyl-3-hydroxy-nonanoyl-ACP + NADP+ | cytosol | 1.1.1.100 | ECAG_RS12995 or ECAG_RS07095 or ECAG_RS03715 | -
EAR80x: enoyl-[acyl-carrier-protein] reductase (NADH) (n-C8:0) | H+ + NADH + trans-Oct-2-enoyl-[acyl-carrier protein] => NAD+ + Octanoyl-ACP (n-C8:0ACP) | cytosol | 1.3.1.9 | ECAG_RS05135 | -
3OAS100: 3-oxoacyl-[acyl-carrier-protein] synthase (n-C10:0) | H+ + Malonyl-[acyl-carrier protein] + Octanoyl-ACP (n-C8:0ACP) => 3-Oxodecanoyl-[acyl-carrier protein] + acyl carrier protein + CO2 | cytosol | 2.3.1.41 | ECAG_RS03720 and ECAG_RS03700 | -
3OAR100: 3-oxoacyl-[acyl-carrier-protein] reductase (n-C10:0) | 3-Oxodecanoyl-[acyl-carrier protein] + H+ + NADPH <=> (R)-3-Hydroxydecanoyl-[acyl-carrier protein] + NADP+ | cytosol | 1.1.1.100 | ECAG_RS03715 or ECAG_RS07095 or ECAG_RS12995 | -
EAR8M9x: 8-methyl-trans-non-2-enoyl-ACPNAD+ oxidoreductase (A-specific) | 8-methyl-trans-non-2-enoyl-ACP + H+ + NADH => 8-methyl-nonanoyl-ACP + NAD+ | cytosol | 1.3.1.9 | ECAG_RS05135 | -
3OAS8M9: 8-methyl-nonanoyl-ACPmalonyl-[acyl-carrier-protein] C-acyltransferase (decarboxylating) | 8-methyl-nonanoyl-ACP + H+ + Malonyl-[acyl-carrier protein] => 10-methyl-3-oxo-undecanoyl-ACP + acyl carrier protein + CO2 | cytosol | 2.3.1.41 | ECAG_RS03720 and ECAG_RS03700 | -
3OAR10M11: 10-methyl-3-oxo-undecanoyl-ACPNADP+ oxidoreductase | 10-methyl-3-oxo-undecanoyl-ACP + H+ + NADPH <=> 10-methyl-3-hydroxy-undecanoyl-ACP + NADP+ | cytosol | 1.1.1.100 | ECAG_RS12995 or ECAG_RS07095 or ECAG_RS03715 | -
ECOAH1: 3-hydroxyacyl-CoA dehydratase (3-hydroxybutanoyl-CoA) | (S)-3-hydroxybutanoyl-CoA(4-) <=> crotonoyl-CoA(4-) + H2O | cytosol | 4.2.1.17 | P0G38_RS09540 | -
ECOAH12: 3-hydroxyacyl-CoA dehydratase (3-hydroxyisobutyryl-CoA) | 2-Methylprop-2-enoyl-CoA + H2O => (S)-3-Hydroxyisobutyryl-CoA | cytosol | 4.2.1.17 | P0G38_RS09540 | -
ECOAH3: 3-hydroxyacyl-CoA dehydratase (3-hydroxyoctanoyl-CoA) | (S)-3-Hydroxyoctanoyl-CoA <=> H2O + trans-Oct-2-enoyl-CoA | cytosol | 4.2.1.17 | P0G38_RS09540 | -
ECOAH4: 3-hydroxyacyl-CoA dehydratase (3-hydroxydecanoyl-CoA) | (S)-3-Hydroxydecanoyl-CoA <=> trans-Dec-2-enoyl-CoA + H2O | cytosol | 4.2.1.17 | P0G38_RS09540 | -
ECOAH5: 3-hydroxyacyl-CoA dehydratase (3-hydroxydodecanoyl-CoA) | (S)-3-Hydroxydodecanoyl-CoA <=> trans-Dodec-2-enoyl-CoA + H2O | cytosol | 4.2.1.17 | P0G38_RS09540 | -
ECOAH6: 3-hydroxyacyl-CoA dehydratase (3-hydroxytetradecanoyl-CoA) | (S)-3-Hydroxytetradecanoyl-CoA <=> H2O + trans-Tetradec-2-enoyl-CoA | cytosol | 4.2.1.17 | P0G38_RS09540 | -
ECOAH7: 3-hydroxyacyl-CoA dehydratase (3-hydroxyhexadecanoyl-CoA) | (S)-3-Hydroxyhexadecanoyl-CoA <=> H2O + trans-Hexadec-2-enoyl-CoA | cytosol | 4.2.1.17 | P0G38_RS09540 | -
ECOAH9: 2-Methylprop-2-enoyl-CoA (2-Methylbut-2-enoyl-CoA) | 2-methylcrotonoyl-CoA(4-) + H2O <=> (2S,3S)-3-hydroxy-2-methylbutanoyl-CoA(4-) | cytosol | 4.2.1.17 | P0G38_RS09540 | -
FACOAL140i: Fatty-Acid- Coenzyme A Ligase (Tetradecanoate) | ATP + CoA + tetradecanoate (n-C14:0) => AMP + Diphosphate + Tetradecanoyl-CoA (n-C14:0CoA) | cytosol | 6.2.1.3 | ECAG_RS11270 | -
FACOAL160i: C160 Fatty Acid Activation | ATP + CoA + Hexadecanoate (n-C16:0) => AMP + Palmitoyl-CoA (n-C16:0CoA) + Diphosphate | cytosol | 6.2.1.3 | ECAG_RS11270 | -
FACOAL161: Fatty-Acid- Coenzyme A Ligase (Hexadecenoate) | ATP + CoA + Hexadecenoate (n-C16:1) <=> AMP + Hexadecenoyl-CoA (n-C16:1CoA) + Diphosphate | cytosol | - | ECAG_RS11270 | -
FACOAL180i: C180 Fatty Acid Activation | ATP + CoA + octadecanoate (n-C18:0) => AMP + Diphosphate + Stearoyl-CoA (n-C18:0CoA) | cytosol | 6.2.1.3 | ECAG_RS11270 | -
FACOAL181i: C181 Fatty Acid Activation | ATP + CoA + octadecenoate (n-C18:1) => AMP + Octadecenoyl-CoA (n-C18:1CoA) + Diphosphate | cytosol | 6.2.1.3 | ECAG_RS11270 | -
FACOALAI15: fatty-acid--CoA ligase (ANTEISO15) | ATP + CoA + Fatty acid (Anteiso-C15:0) <=> fa4coa,Anteiso-C15:0 CoA Anteisopentadecanoyl-CoA + AMP + Diphosphate | cytosol | 6.2.1.3 | ECAG_RS11270 | -
FACOALAI17: fatty-acid--CoA ligase (ANTEISO17) | ATP + CoA + Fatty acid (Anteiso-C17:0) <=> fa12coa,Anteiso-C17:0 CoA Anteisoheptadecanoyl-CoA + AMP + Diphosphate | cytosol | 6.2.1.3 | ECAG_RS11270 | -
FACOALI14: fatty-acid--CoA ligase (ISO14) | ATP + CoA + Fatty acid (Iso-C14:0) <=> AMP + fa1coa,Iso-C14:0 CoA Isotetradecanoyl-CoA + Diphosphate | cytosol | 6.2.1.3 | ECAG_RS11270 | -
FACOALI15: fatty-acid--CoA ligase (ISO15) | ATP + CoA + Fatty acid (Iso-C15:0) <=> AMP + fa3coa,Iso-C15:0 CoA Isopentadecanoyl-CoA + Diphosphate | cytosol | 6.2.1.3 | ECAG_RS11270 | -
FACOALI16: fatty-acid--CoA ligase (ISO16) | ATP + CoA + Fatty acid (iso-C16:0) <=> AMP + fa6coa,Iso-C16:0 CoA Isohexadecanoyl-CoA + Diphosphate | cytosol | 6.2.1.3 | ECAG_RS11270 | -
FACOALI17: fatty-acid--CoA ligase (ISO17) | ATP + CoA + Fatty acid (Iso-C17:0) <=> AMP + fa11coa, Iso-C17:0 CoA Isoheptadecanoyl-CoA + Diphosphate | cytosol | 6.2.1.3 | ECAG_RS11270 | -
KAS14: beta-ketoacyl-ACP synthase | Acetyl-ACP + H+ + Malonyl-[acyl-carrier protein] => acyl carrier protein + Acetoacetyl-ACP + CO2 | cytosol | 2.3.1.41 | ECAG_RS03700 and ECAG_RS03720 | -
3OAR40: 3-oxoacyl-[acyl-carrier-protein] reductase (n-C4:0) | Acetoacetyl-ACP + H+ + NADPH <=> (3R)-3-Hydroxyacyl-[acyl-carrier protein] + NADP+ | cytosol | 1.1.1.100 | ECAG_RS12995 or ECAG_RS07095 or ECAG_RS03715 | -
RE0577C: Palmitoyl Coenzyme A Hydrolase | arachidyl coenzyme A + H2O <=> arachidate + CoA + H+ | cytosol | - | WP_005228147.1 or ECAG_RS10050 | -

Genes: ECAG_RS03715, ECAG_RS07095, ECAG_RS12995, ECAG_RS03720, ECAG_RS03700, ECAG_RS05135, P0G38_RS09540, ECAG_RS11270, WP_005228147.1, ECAG_RS10050